Thiamine metabolism in Eubacterium sp. CAG:274
Subsystem of 1262888.0 (lanl/friendlyNets), a genome-scale metabolic model of Eubacterium sp. CAG:274. It holds 9 reactions and 7 genes.
The model file names no subsystems; reactions are grouped by the subsystem or pathway that their identifiers have in BiGG, VMH, KEGG or MetaCyc, so a group may be only a fragment of its pathway.

1. ATP:4-amino-5-hydroxymethyl-2-methylpyrimidine 5-phosphotransferase (rxn02484_c0), EC 2.7.1.49
   Toxopyrimidine + ATP -> 4-Amino-5-phosphomethyl-2-methylpyrimidine + ADP + H+  (cytosol)
   Genes: CDC19596.1

2. ATP:4-amino-2-methyl-5-phosphomethylpyrimidine phosphotransferase (rxn03108_c0), EC 2.7.4.7
   ATP + H+ + 4-Amino-5-phosphomethyl-2-methylpyrimidine -> ADP + 4-Amino-2-methyl-5-diphosphomethylpyrimidine  (cytosol)
   Genes: CDC19596.1

3. 2-methyl-4-amino-5-hydroxymethylpyrimidine-diphosphate:4-methyl-5-(2-phosphoethyl)-thiazole 2-methyl-4-aminopyridine-5-methenyltransferase (rxn02305_c0), EC 2.5.1.3
   4-Methyl-5--2-phosphoethyl-thiazole + 4-Amino-2-methyl-5-diphosphomethylpyrimidine -> Thiamine phosphate + PPi  (cytosol)
   Genes: CDC19038.1

4. ATP:thiamin-phosphate phosphotransferase (rxn00438_c0), EC 2.7.4.16
   ATP + H+ + Thiamine phosphate -> ADP + TPP  (cytosol)
   Genes: CDC19693.1

5. thiamine-phosphate diphosphorylase (rxn23042_c0), EC 2.5.1.3
   2 H+ + 4-Amino-2-methyl-5-diphosphomethylpyrimidine + 2-(2-Carboxy-4-methylthiazol-5-yl)ethyl phosphate -> CO2 + PPi + Thiamine phosphate  (cytosol)
   Genes: CDC19038.1

6. thiC (gene name) (rxn20643_c0), EC 4.1.99.17
   S-Adenosyl-L-methionine + AIR <-> CO + Formate + L-Methionine + H+ + 4-Amino-5-phosphomethyl-2-methylpyrimidine + 5'-Deoxyadenosine  (cytosol)
   Genes: CDC19595.1

7. ATP:thiamine diphosphotransferase (rxn00440_c0), EC 2.7.6.2
   Thiamin + ATP -> TPP + AMP + H+  (cytosol)
   Genes: CDC21537.1

8. 1-Deoxy-D-xylulose-5-phosphate pyruvate-lyase (carboxylating) (rxn03909_c0), EC 2.2.1.7
   Pyruvate + H+ + Glyceraldehyde3-phosphate -> CO2 + 1-deoxy-D-xylulose5-phosphate  (cytosol)
   Genes: CDC21010.1

9. 2-(2-carboxy-4-methylthiazol-5-yl)ethyl phosphate isomerase (rxn16823_c0), EC 5.3.99.10
   (2R,5Z)-4-methyl-5-[2-(phosphonatooxy)ethylidene]-2,5-dihydro-1,3-thiazole-2-carboxylate -> 2-(2-Carboxy-4-methylthiazol-5-yl)ethyl phosphate  (cytosol)
   Genes: CDC18734.1